Latilactobacillus_curvatus_ELA214002_testmultiplegenomes (TheMEMOLab/SalmonMicrobialGenomeAtlas_SMGA): Fatty acid biosynthesis
Organism: Latilactobacillus curvatus
6 reactions and 2 genes.
The model file names no subsystems; reactions are grouped by the subsystem or pathway that their identifiers have in BiGG, VMH, KEGG or MetaCyc, so a group may be only a fragment of its pathway.

- H2O + Palmitoyl-ACP (n-C16:0ACP) -> ACP + Hexadecanoate (n-C16:0) in the cytosol. Oleoyl acyl carrier protein hydrolase (EC 2.3.1.85, 3.1.2.14), encoded by Latilactobacillus_curvatus_ELA214002__testmultiplegenomes.RAST.CDS.960.
- Acetyl-CoA + ACP <-> CoA + Acetyl-ACP in the cytosol. acetyl CoA acyl carrier protein S acetyltransferase (EC 2.3.1.179, 2.3.1.180, 2.3.1.38), encoded by Latilactobacillus_curvatus_ELA214002__testmultiplegenomes.RAST.CDS.497.
- H+ + Malonyl CoA + ACP <-> CoA + Malonyl-[acyl-carrier protein] in the cytosol. Malonyl CoA acyl carrier protein S malonyltransferase (EC 2.3.1.39, 2.3.1.85, 2.3.1.86), encoded by Latilactobacillus_curvatus_ELA214002__testmultiplegenomes.RAST.CDS.497.
- H2O + Dodecanoyl-ACP (n-C12:0ACP) -> H+ + ACP + Dodecanoate (n-C12:0) in the cytosol. Dodecanoyl acyl carrier protein hydrolase (EC 3.1.2.14, 3.1.2.21), encoded by Latilactobacillus_curvatus_ELA214002__testmultiplegenomes.RAST.CDS.960.
- H2O + Decanoyl-ACP (n-C10:0ACP) -> H+ + ACP + Decanoate (n-C10:0) in the cytosol. R08158 (EC 3.1.2.-, 3.1.2.14), encoded by Latilactobacillus_curvatus_ELA214002__testmultiplegenomes.RAST.CDS.960.
- H2O + Octanoyl-ACP (n-C8:0ACP) -> H+ + ACP + Octanoate (n-C8:0) in the cytosol. R08157 (EC 3.1.2.-, 3.1.2.14), encoded by Latilactobacillus_curvatus_ELA214002__testmultiplegenomes.RAST.CDS.960.